Cardiolipin Biosynthesis CL(18:1(9Z)/20:4(5Z,8Z,11Z,14Z)/20:3(11Z,14Z,17Z)/22:5(7Z,10Z,13Z,16Z,19Z)) (SMP0215662)

Organism: Homo sapiens
Category: Metabolite Pathway / Metabolic

Summary:
Cardiolipin (CL) is an important component of the inner mitochondrial membrane where it constitutes about 20% of the total lipid composition. It is essential for the optimal function of numerous enzymes that are involved in mitochondrial energy metabolism (Wikipedia). Cardiolipin biosynthesis occurs mainly in the mitochondria, but there also exists an alternative synthesis route for CDP-diacylglycerol that takes place in the endoplasmic reticulum. This second route may supplement this pathway. All membrane-localized enzymes are coloured dark green in the image. First, dihydroxyacetone phosphate (or glycerone phosphate) from glycolysis is used by the cytosolic enzyme glycerol-3-phosphate dehydrogenase [NAD(+)] to synthesize sn-glycerol 3-phosphate. Second, the mitochondrial outer membrane enzyme glycerol-3-phosphate acyltransferase esterifies an acyl-group to the sn-1 position of sn-glycerol 3-phosphate to form 1-acyl-sn-glycerol 3-phosphate (lysophosphatidic acid or LPA). Third, the enzyme 1-acyl-sn-glycerol-3-phosphate acyltransferase converts LPA into phosphatidic acid (PA or 1,2-diacyl-sn-glycerol 3-phosphate) by esterifying an acyl-group to the sn-2 position of the glycerol backbone. PA is then transferred to the inner mitochondrial membrane to continue cardiolipin synthesis. Fourth, magnesium-dependent phosphatidate cytidylyltransferase catalyzes the conversion of PA into CDP-diacylglycerol. Fifth, CDP-diacylglycerol--glycerol-3-phosphate 3-phosphatidyltransferase synthesizes phosphatidylglycerophosphate (PGP). Sixth, phosphatidylglycerophosphatase and protein-tyrosine phosphatase dephosphorylates PGP to form phosphatidylglycerol (PG). Last, cardiolipin synthase catalyzes the synthesis of cardiolipin by transferring a phosphatidyl group from a second CDP-diacylglycerol to PG. It requires a divalent metal cation cofactor.

References:
PMID 16678169, PMID 21173190, PMID 22409430, PMID 16460752, PMID 24549054, PMID 7772607, PMID 14702039, PMID 17974005